One subsystem of 1262882.0 (lanl/friendlyNets), a genome-scale metabolic model of Eubacterium sp. CAG:180: 3 reactions and 1 gene.
The model file names no subsystems; reactions are grouped by the subsystem or pathway that their identifiers have in BiGG, VMH, KEGG or MetaCyc, so a group may be only a fragment of its pathway.

1. L-Isoleucine:2-oxoglutarate aminotransferase, EC 2.6.1.42
   L-Isoleucine + 2-Oxoglutarate <=> 3MOP + L-Glutamate  (cytosol)
   Genes: CCY92349.1

2. L-Valine:2-oxoglutarate aminotransferase, EC 2.6.1.42, 2.6.1.6
   L-Valine + 2-Oxoglutarate <=> L-Glutamate + 3-Methyl-2-oxobutanoate  (cytosol)
   Genes: CCY92349.1

3. L-Leucine:2-oxoglutarate aminotransferase, EC 2.6.1.42, 2.6.1.6, 2.6.1.67
   2-Oxoglutarate + L-Leucine <=> 4MOP + L-Glutamate  (cytosol)
   Genes: CCY92349.1

Subsystem: Valine, leucine and isoleucine degradation